De Novo Triacylglycerol Biosynthesis TG(18:1(11Z)/20:4(8Z,11Z,14Z,17Z)/20:4(8Z,11Z,14Z,17Z)) (SMP0090330, PW091350)

Organism: Rattus norvegicus
Category: Metabolic

Summary
A triglyceride (TG, triacylglycerol, TAG, or triacylglyceride) is an ester derived from glycerol and three fatty acids. Triglycerides are the main constituents of body fat in humans and other animals, as well as vegetable fat. They are also present in the blood to enable the bidirectional transference of adipose fat and blood glucose from the liver, and are a major component of human skin oils (Wikipedia). De novo biosynthesis of triglycerides is also known as the phosphatidic acid pathway, and it is mainly associated with the liver and adipose tissue. All membrane-localized enzymes are coloured dark green in the image. First, dihydroxyacetone phosphate (or glycerone phosphate) from glycolysis is used by the cytosolic enzyme glycerol-3-phosphate dehydrogenase [NAD(+)] to synthesize sn-glycerol 3-phosphate. Second, the mitochondrial outer membrane enzyme glycerol-3-phosphate acyltransferase esterifies an acyl-group to the sn-1 position of sn-glycerol 3-phosphate to form 1-acyl-sn-glycerol 3-phosphate (lysophosphatidic acid or LPA). The next three steps are localized to the endoplasmic reticulum membrane. The enzyme 1-acyl-sn-glycerol-3-phosphate acyltransferase converts LPA into phosphatidic acid (1,2-diacyl-sn-glycerol 3-phosphate) by esterifying an acyl-group to the sn-2 position of the glycerol backbone. Next, magnesium-dependent phosphatidate phosphatase catalyzes the conversion of phosphatidic acid into diacylglycerol. Last, the enzyme diacylglycerol O-acyltransferase synthesizes triacylglycerol from diacylglycerol and a fatty acyl-CoA.

Steps
1. NADH + Dihydroxyacetone phosphate + Hydrogen Ion => NAD + Glycerol 3-phosphate; enzyme: Glycerol-3-phosphate dehydrogenase [NAD(+)], cytoplasmic (Gpd1l)
2. Glycerol 3-phosphate + cis-Vaccenoyl-CoA => Coenzyme A + LPA(18:1(11Z)/0:0); enzyme: Glycerol-3-phosphate acyltransferase 2, mitochondrial (Gpat2)
3. Transport: LPA(18:1(11Z)/0:0) [Mitochondrial Outer Membrane] => LPA(18:1(11Z)/0:0) [Endoplasmic Reticulum Membrane]
4. Eicosatetraenoyl-CoA + LPA(18:1(11Z)/0:0) => Coenzyme A + PA(18:1(11Z)/20:4(8Z,11Z,14Z,17Z)); enzyme: 1-acylglycerol-3-phosphate O-acyltransferase 1
5. Water + PA(18:1(11Z)/20:4(8Z,11Z,14Z,17Z)) => DG(18:1(11Z)/20:4(8Z,11Z,14Z,17Z)/0:0) + Phosphate; enzyme: Lipin 2
6. DG(18:1(11Z)/20:4(8Z,11Z,14Z,17Z)/0:0) + Eicosatetraenoyl-CoA => Coenzyme A + TG(18:1(11Z)/20:4(8Z,11Z,14Z,17Z)/20:4(8Z,11Z,14Z,17Z)); enzyme: Diacylglycerol O-acyltransferase (Dgat1)

Linked pathways
Glycolysis via Dihydroxyacetone phosphate

Proteins
Glycerol-3-phosphate dehydrogenase [NAD(+)] (Gpd1l, D3ZAP9); Glycerol-3-phosphate acyltransferase 2, mitochondrial (Gpat2, D3ZI76); 1-acylglycerol-3-phosphate O-acyltransferase 1; Lipin 2; Diacylglycerol O-acyltransferase 1 (Dgat1, Q9ERM3)

Metabolites
Coenzyme A; DG(18:1(11Z)/20:4(8Z,11Z,14Z,17Z)/0:0); Dihydroxyacetone phosphate; Eicosatetraenoyl-CoA; Glycerol 3-phosphate; Hydrogen Ion; LPA(18:1(11Z)/0:0); NAD; NADH; PA(18:1(11Z)/20:4(8Z,11Z,14Z,17Z)); Phosphate; TG(18:1(11Z)/20:4(8Z,11Z,14Z,17Z)/20:4(8Z,11Z,14Z,17Z)); Water; cis-Vaccenoyl-CoA